Path2Models BMID000000141147: Amino sugar and nucleotide sugar metabolism
Organism: Mycoplasma haemofelis (strain Langford 1)
4 reactions and 4 genes.
The model assigns no subsystems; reactions are grouped by the KEGG pathway of their KEGG reaction, so a group may be only a fragment of its pathway. Arrows are two-way because the pipeline did not curate directions.

1. alpha-D-Glucose 6-phosphate ketol-isomerase, EC 5.3.1.9
   beta-D-fructofuranose 6-phosphate(2-) <-> alpha-D-glucose 6-phosphate(2-)  (intracellular)
   Genes: HF1_00100

2. Protein-N(pai)-phosphohistidine:sugar N(pai)-phosphotransferase, EC 2.7.1.69
   2 H(+) + alpha-D-glucose 6-phosphate(2-) + Protein histidine <-> D-glucopyranose + Protein N(pi)-phospho-L-histidine  (intracellular)
   Genes: HF1_00080 or HF1_11250

3. Protein-N(pai)-phosphohistidine:sugar N(pai)-phosphotransferase, EC 2.7.1.69
   2 H(+) + N-acetyl-beta-muramate 6-phosphate + Protein histidine <-> N-acetylmuramate + Protein N(pi)-phospho-L-histidine  (intracellular)
   Genes: HF1_00080 or HF1_11250

4. D-mannose 6-phosphate 1,6-phosphomutase, EC 5.4.2.8
   alpha-D-mannose 1-phosphate(2-) <-> D-mannopyranose 6-phosphate(2-)  (intracellular)
   Genes: HF1_15310